iJR904 (mtefagh/sparseQFCA.jl): Reactions with no subsystem (part 4 of 4)
Organism: Escherichia coli str. K-12 substr. MG1655
45 reactions and 48 genes.

reaction | equation | compartment | EC | gene rule | PMID
L-Histidine exchange | 6.44526e-13 2-Hydroxy-3-oxopropanoate [cytosol] + 3.9159 2-keto-4-methylthiobutyrate [cytosol] + 129.593 C'-(3-Indolyl)-glycerol 3-phosphate [cytosol] + 187.599 3-Methyl-2-oxobutanoate [cytosol] + 187.599 L-Alanine [cytosol] + 0.00394384 ATP C10H12N5O13P3 [cytosol] + 4.82161e-16 DUMP C9H11N2O8P [cytosol] + 5.65646e-13 Alpha-D-Galactose 1-phosphate [cytosol] + 5.34092 D-Glucose [cytosol] + 3.9159 L-Glutamate [cytosol] + 0.00283515 GTP C10H12N5O14P3 [cytosol] + 1.30133e-15 H2O [cytosol] + 67.9786 H+ [extracellular space] + L-Histidine [extracellular space] + 4.82161e-16 5,10-Methylenetetrahydrofolate [cytosol] + 6.44526e-13 NADH [cytosol] + 0.128226 5-Phospho-alpha-D-ribose 1-diphosphate [cytosol] + 1.51444e-16 L-Serine [cytosol] + 0.580799 Tetradecanoate (n-C14:0) [extracellular space] + 5.21408e-15 L-Tyrosine [cytosol] + 3.31991e-18 UDP-N-acetyl-D-glucosamine [cytosol] + 3.31991e-18 Undecaprenyl-diphospho-N-acetylmuramoyl-L-alanyl-D-glutamyl-meso-2,6-diaminopimeloyl-D-alanyl-D-alanine [cytosol] + 5.65646e-13 UDPglucose [cytosol] + 0.128226 Uracil [cytosol] + 5.45065e-13 Uracil [extracellular space] + 66.2234 Uridine [extracellular space] + 1.17447 Xanthine [extracellular space] + 1.76497e-15 Xanthosine [cytosol] + 0.000452539 D-Xylose [cytosol] + 1.4792e-15 D-Xylose [extracellular space] + 0.0034913 D-Xylulose [cytosol] → 0.00394384 ADP C10H12N5O10P2 [cytosol] + 3.9159 2-Oxoglutarate [cytosol] + 4.82161e-16 7,8-Dihydrofolate [cytosol] + 4.82161e-16 DTMP C10H13N2O8P [cytosol] + 5.34092 D-Fructose [cytosol] + 5.65646e-13 D-Glucose 1-phosphate [cytosol] + 129.593 Glyceraldehyde 3-phosphate [cytosol] + 0.00283515 GDP C10H12N5O11P2 [cytosol] + 6.44526e-13 (R)-Glycerate [cytosol] + 67.9854 H+ [cytosol] + 129.593 Indole [cytosol] + 3.9159 L-Methionine [cytosol] + 6.44526e-13 NAD+ [cytosol] + 1.45277e-15 Phosphate [cytosol] + 0.128226 Diphosphate [cytosol] + 187.599 Pyruvate [cytosol] + 1.51444e-16 L-Tryptophan [cytosol] + 0.580799 Tetradecanoate (n-C14:0) [cytosol] + 5.21408e-15 L-Tyrosine [extracellular space] + 3.31991e-18 Undecaprenyl-diphospho-N-acetylmuramoyl-(N-acetylglucosamine)-L-ala-D-glu-meso-2,6-diaminopimeloyl-D-ala-D-ala [cytosol] + 3.31991e-18 UDP C9H11N2O12P2 [cytosol] + 5.65646e-13 UDPgalactose [cytosol] + 0.131061 UMP C9H11N2O9P [cytosol] + 66.2205 Uridine [cytosol] + 187.599 L-Valine [cytosol] + 1.99907e-18 L-Valine [extracellular space] + 1.17447 Xanthine [cytosol] + 2.62946e-14 Xanthosine 5'-phosphate [cytosol] + 1.76497e-15 Xanthosine [extracellular space] + 0.00394384 D-Xylulose 5-phosphate [cytosol] | several | - | thyA [b2827] and trpA [b1260] and trpB [b1261] and trpA [b1260] and trpB [b1261] and garR [b3125] and fadL [b2344] and tyrP [b1907] and murG [b0090] and galT [b0758] and upp [b2498] and uraA [b2497] and udk [b2066] and nupG [b2964] and xapB [b2406] and livF [b3454] and livG [b3455] and livM [b3456] and livH [b3457] and livJ [b3460] and brnQ [b0401] and avtA [b3572] and xanP [b3654] and gpt [b0238] and xapB [b2406] and xylA [b3565] and xylA [b3565] and xylB [b3564] and xylF [b3566] and xylG [b3567] and xylH [b3568] and xylE [b4031] | -
Uridine exchange | 3.50917e-16 2-Hydroxy-3-oxopropanoate [cytosol] + 5.50986 2-keto-4-methylthiobutyrate [cytosol] + 27.5573 C'-(3-Indolyl)-glycerol 3-phosphate [cytosol] + 1.91833e-15 3-Methyl-2-oxobutanoate [cytosol] + 1.91833e-15 L-Alanine [cytosol] + 0.0402195 ATP C10H12N5O13P3 [cytosol] + 8.14278 D-Glucose [cytosol] + 5.50986 L-Glutamate [cytosol] + 8.85859 GTP C10H12N5O14P3 [cytosol] + 0.039116 H2O [cytosol] + 22.7547 H+ [extracellular space] + 3.50917e-16 NADH [cytosol] + 3.37273 5-Phospho-alpha-D-ribose 1-diphosphate [cytosol] + 1.61981e-15 L-Serine [cytosol] + 0.545482 Tetradecanoate (n-C14:0) [extracellular space] + 3.37273 Uracil [cytosol] + 22.2092 Uridine [extracellular space] + 0.039116 L-Valine [extracellular space] + 1 Xanthine [extracellular space] + 1.89052e-15 Xanthosine [cytosol] + 4.56882 D-Xylose [cytosol] + 2.15205e-13 D-Xylose [extracellular space] → 0.0402195 ADP C10H12N5O10P2 [cytosol] + 5.50986 2-Oxoglutarate [cytosol] + 8.14278 D-Fructose [cytosol] + 27.5573 Glyceraldehyde 3-phosphate [cytosol] + 8.85859 GDP C10H12N5O11P2 [cytosol] + 3.50917e-16 (R)-Glycerate [cytosol] + 31.6535 H+ [cytosol] + 27.5573 Indole [cytosol] + 5.50986 L-Methionine [cytosol] + 3.50917e-16 NAD+ [cytosol] + 0.039116 Phosphate [cytosol] + 3.37273 Diphosphate [cytosol] + 1.91833e-15 Pyruvate [cytosol] + 1.61981e-15 L-Tryptophan [cytosol] + 0.545482 Tetradecanoate (n-C14:0) [cytosol] + 12.2313 UMP C9H11N2O9P [cytosol] + 12.3506 Uridine [cytosol] + 0.039116 L-Valine [cytosol] + 1 Xanthine [cytosol] + 5.65427e-18 Xanthosine 5'-phosphate [cytosol] + 1.89052e-15 Xanthosine [extracellular space] + 0.00110354 D-Xylulose 5-phosphate [cytosol] + 4.56772 D-Xylulose [cytosol] | several | - | trpA [b1260] and trpB [b1261] and trpA [b1260] and trpB [b1261] and garR [b3125] and fadL [b2344] and upp [b2498] and udk [b2066] and nupG [b2964] and xapB [b2406] and livF [b3454] and livG [b3455] and livM [b3456] and livH [b3457] and livJ [b3460] and brnQ [b0401] and avtA [b3572] and xanP [b3654] and gpt [b0238] and xapB [b2406] and xylA [b3565] and xylA [b3565] and xylB [b3564] and xylF [b3566] and xylG [b3567] and xylH [b3568] and xylE [b4031] | -
Formate exchange | 6.31089e-29 2-Hydroxy-3-oxopropanoate [cytosol] + 0.227805 2-keto-4-methylthiobutyrate [cytosol] + 38.3365 C'-(3-Indolyl)-glycerol 3-phosphate [cytosol] + 187.599 3-Methyl-2-oxobutanoate [cytosol] + 187.599 L-Alanine [cytosol] + 0.00147138 ATP C10H12N5O13P3 [cytosol] + 5.1306e-18 DUMP C9H11N2O8P [cytosol] + Formate [cytosol] + 3.79816e-13 Alpha-D-Galactose 1-phosphate [cytosol] + 5.67062 D-Glucose [cytosol] + 0.227805 L-Glutamate [cytosol] + 0.0390929 GTP C10H12N5O14P3 [cytosol] + 3.47366e-15 H2O [cytosol] + 10.9636 H+ [extracellular space] + 5.1306e-18 5,10-Methylenetetrahydrofolate [cytosol] + 6.31089e-29 NADH [cytosol] + 0.841452 5-Phospho-alpha-D-ribose 1-diphosphate [cytosol] + 7.98813e-17 L-Serine [cytosol] + 0.72731 Tetradecanoate (n-C14:0) [extracellular space] + 7.32928e-14 L-Tyrosine [cytosol] + 9.01433e-17 UDP-N-acetyl-D-glucosamine [cytosol] + 9.01433e-17 Undecaprenyl-diphospho-N-acetylmuramoyl-L-alanyl-D-glutamyl-meso-2,6-diaminopimeloyl-D-alanyl-D-alanine [cytosol] + 3.79816e-13 UDPglucose [cytosol] + 0.323282 Uracil [cytosol] + 2.22985e-14 Uracil [extracellular space] + 4.2439 Uridine [extracellular space] + 5.99235 Xanthine [extracellular space] + 1.5365e-16 Xanthosine [cytosol] + 4.61905e-06 D-Xylose [cytosol] + 4.50676e-15 D-Xylose [extracellular space] + 0.00146676 D-Xylulose [cytosol] → 0.00147138 ADP C10H12N5O10P2 [cytosol] + 0.227805 2-Oxoglutarate [cytosol] + 5.1306e-18 7,8-Dihydrofolate [cytosol] + 5.1306e-18 DTMP C10H13N2O8P [cytosol] + 5.67062 D-Fructose [cytosol] + 3.79816e-13 D-Glucose 1-phosphate [cytosol] + 38.3365 Glyceraldehyde 3-phosphate [cytosol] + 0.0390929 GDP C10H12N5O11P2 [cytosol] + 6.31089e-29 (R)-Glycerate [cytosol] + 11.0041 H+ [cytosol] + 38.3365 Indole [cytosol] + 0.227805 L-Methionine [cytosol] + 6.31089e-29 NAD+ [cytosol] + 3.55355e-15 Phosphate [cytosol] + 0.841452 Diphosphate [cytosol] + 187.599 Pyruvate [cytosol] + 7.98813e-17 L-Tryptophan [cytosol] + 0.72731 Tetradecanoate (n-C14:0) [cytosol] + 7.32928e-14 L-Tyrosine [extracellular space] + 9.01433e-17 Undecaprenyl-diphospho-N-acetylmuramoyl-(N-acetylglucosamine)-L-ala-D-glu-meso-2,6-diaminopimeloyl-D-ala-D-ala [cytosol] + 9.01433e-17 UDP C9H11N2O12P2 [cytosol] + 3.79816e-13 UDPgalactose [cytosol] + 0.362375 UMP C9H11N2O9P [cytosol] + 4.20481 Uridine [cytosol] + 187.599 L-Valine [cytosol] + 2.09706e-18 L-Valine [extracellular space] + 5.47418 Xanthine [cytosol] + 0.518171 Xanthosine 5'-phosphate [cytosol] + 1.5365e-16 Xanthosine [extracellular space] + 0.00147138 D-Xylulose 5-phosphate [cytosol] | several | - | focB [b2492] and thyA [b2827] and trpA [b1260] and trpB [b1261] and trpA [b1260] and trpB [b1261] and garR [b3125] and fadL [b2344] and tyrP [b1907] and murG [b0090] and galT [b0758] and upp [b2498] and uraA [b2497] and udk [b2066] and nupG [b2964] and xapB [b2406] and livF [b3454] and livG [b3455] and livM [b3456] and livH [b3457] and livJ [b3460] and brnQ [b0401] and avtA [b3572] and xanP [b3654] and gpt [b0238] and xapB [b2406] and xylA [b3565] and xylA [b3565] and xylB [b3564] and xylF [b3566] and xylG [b3567] and xylH [b3568] and xylE [b4031] | -
D-Gluconate exchange | 1.26218e-29 2-Hydroxy-3-oxopropanoate [cytosol] + 1.59162e-12 2-keto-4-methylthiobutyrate [cytosol] + 46.462 C'-(3-Indolyl)-glycerol 3-phosphate [cytosol] + 8.02006e-14 3-Methyl-2-oxobutanoate [cytosol] + 8.02006e-14 L-Alanine [cytosol] + 0.0579323 ATP C10H12N5O13P3 [cytosol] + 1.31292e-16 DUMP C9H11N2O8P [cytosol] + 8.7142e-15 Alpha-D-Galactose 1-phosphate [cytosol] + 2.06722 D-Glucose [cytosol] + D-Gluconate [extracellular space] + 1.59162e-12 L-Glutamate [cytosol] + 0.015134 GTP C10H12N5O14P3 [cytosol] + 3.14159e-15 H2O [cytosol] + 93686.7 H+ [extracellular space] + 1.31292e-16 5,10-Methylenetetrahydrofolate [cytosol] + 1.26218e-29 NADH [cytosol] + 0.0814435 5-Phospho-alpha-D-ribose 1-diphosphate [cytosol] + 2.42275e-18 L-Serine [cytosol] + 2.18228 Tetradecanoate (n-C14:0) [extracellular space] + 5.24568e-15 L-Tyrosine [cytosol] + 5.29879e-19 UDP-N-acetyl-D-glucosamine [cytosol] + 5.29879e-19 Undecaprenyl-diphospho-N-acetylmuramoyl-L-alanyl-D-glutamyl-meso-2,6-diaminopimeloyl-D-alanyl-D-alanine [cytosol] + 8.7142e-15 UDPglucose [cytosol] + 93666.7 Uracil [extracellular space] + 8.43902 Uridine [extracellular space] + 9.44594 Xanthine [extracellular space] + 1.28059e-15 Xanthosine [cytosol] + 0.000117739 D-Xylose [cytosol] + 3.14803e-15 D-Xylose [extracellular space] + 0.0578146 D-Xylulose [cytosol] → 0.0579323 ADP C10H12N5O10P2 [cytosol] + 1.59162e-12 2-Oxoglutarate [cytosol] + 1.31292e-16 7,8-Dihydrofolate [cytosol] + 1.31292e-16 DTMP C10H13N2O8P [cytosol] + 2.06722 D-Fructose [cytosol] + 8.7142e-15 D-Glucose 1-phosphate [cytosol] + 46.462 Glyceraldehyde 3-phosphate [cytosol] + 0.015134 GDP C10H12N5O11P2 [cytosol] + 1.26218e-29 (R)-Glycerate [cytosol] + 93686.8 H+ [cytosol] + 46.462 Indole [cytosol] + 1.59162e-12 L-Methionine [cytosol] + 1.26218e-29 NAD+ [cytosol] + 3.14401e-15 Phosphate [cytosol] + 0.0814435 Diphosphate [cytosol] + 8.02006e-14 Pyruvate [cytosol] + 2.42275e-18 L-Tryptophan [cytosol] + 2.18228 Tetradecanoate (n-C14:0) [cytosol] + 5.24568e-15 L-Tyrosine [extracellular space] + 5.29879e-19 Undecaprenyl-diphospho-N-acetylmuramoyl-(N-acetylglucosamine)-L-ala-D-glu-meso-2,6-diaminopimeloyl-D-ala-D-ala [cytosol] + 5.29879e-19 UDP C9H11N2O12P2 [cytosol] + 8.7142e-15 UDPgalactose [cytosol] + 0.0965776 UMP C9H11N2O9P [cytosol] + 93666.6 Uracil [cytosol] + 8.42389 Uridine [cytosol] + 8.02005e-14 L-Valine [cytosol] + 8.65459e-20 L-Valine [extracellular space] + 9.44594 Xanthine [cytosol] + 2.29518e-15 Xanthosine 5'-phosphate [cytosol] + 1.28059e-15 Xanthosine [extracellular space] + 0.0579323 D-Xylulose 5-phosphate [cytosol] | several | - | thyA [b2827] and trpA [b1260] and trpB [b1261] and trpA [b1260] and trpB [b1261] and garR [b3125] and fadL [b2344] and tyrP [b1907] and murG [b0090] and galT [b0758] and upp [b2498] and uraA [b2497] and udk [b2066] and nupG [b2964] and xapB [b2406] and livF [b3454] and livG [b3455] and livM [b3456] and livH [b3457] and livJ [b3460] and brnQ [b0401] and avtA [b3572] and xanP [b3654] and gpt [b0238] and xapB [b2406] and xylA [b3565] and xylA [b3565] and xylB [b3564] and xylF [b3566] and xylG [b3567] and xylH [b3568] and xylE [b4031] | -
L-Leucine exchange | 1.56344e-13 2-Hydroxy-3-oxopropanoate [cytosol] + 1.14822 2-keto-4-methylthiobutyrate [cytosol] + 211.782 C'-(3-Indolyl)-glycerol 3-phosphate [cytosol] + 5.68434e-14 3-Methyl-2-oxobutanoate [cytosol] + 5.68434e-14 L-Alanine [cytosol] + 7.34724e-15 ATP C10H12N5O13P3 [cytosol] + 6.14815e-17 DUMP C9H11N2O8P [cytosol] + 1.8432e-13 Alpha-D-Galactose 1-phosphate [cytosol] + 2.70552 D-Glucose [cytosol] + 1.14822 L-Glutamate [cytosol] + 0.000531592 GTP C10H12N5O14P3 [cytosol] + 5.83745e-15 H2O [cytosol] + 1.99572 H+ [extracellular space] + L-Leucine [extracellular space] + 6.14815e-17 5,10-Methylenetetrahydrofolate [cytosol] + 1.56344e-13 NADH [cytosol] + 8.80629e-13 5-Phospho-alpha-D-ribose 1-diphosphate [cytosol] + 1.50285e-15 L-Serine [cytosol] + 0.835258 Tetradecanoate (n-C14:0) [extracellular space] + 2.60704e-15 L-Tyrosine [cytosol] + 6.46284e-17 UDP-N-acetyl-D-glucosamine [cytosol] + 6.46284e-17 Undecaprenyl-diphospho-N-acetylmuramoyl-L-alanyl-D-glutamyl-meso-2,6-diaminopimeloyl-D-alanyl-D-alanine [cytosol] + 1.8432e-13 UDPglucose [cytosol] + 8.80629e-13 Uracil [cytosol] + 9.46633e-30 Uracil [extracellular space] + 1.16046 Uridine [extracellular space] + 6.28247e-16 Xanthine [extracellular space] + 9.47307e-16 Xanthosine [cytosol] + 56.698 D-Xylose [cytosol] + 8.35563e-15 D-Xylose [extracellular space] → 7.34724e-15 ADP C10H12N5O10P2 [cytosol] + 1.14822 2-Oxoglutarate [cytosol] + 6.14815e-17 7,8-Dihydrofolate [cytosol] + 6.14815e-17 DTMP C10H13N2O8P [cytosol] + 2.70552 D-Fructose [cytosol] + 1.8432e-13 D-Glucose 1-phosphate [cytosol] + 211.782 Glyceraldehyde 3-phosphate [cytosol] + 0.000531592 GDP C10H12N5O11P2 [cytosol] + 1.56344e-13 (R)-Glycerate [cytosol] + 1.99625 H+ [cytosol] + 211.782 Indole [cytosol] + 1.14822 L-Methionine [cytosol] + 1.56344e-13 NAD+ [cytosol] + 7.34031e-15 Phosphate [cytosol] + 8.80629e-13 Diphosphate [cytosol] + 5.68434e-14 Pyruvate [cytosol] + 1.50285e-15 L-Tryptophan [cytosol] + 0.835258 Tetradecanoate (n-C14:0) [cytosol] + 2.60704e-15 L-Tyrosine [extracellular space] + 6.46284e-17 Undecaprenyl-diphospho-N-acetylmuramoyl-(N-acetylglucosamine)-L-ala-D-glu-meso-2,6-diaminopimeloyl-D-ala-D-ala [cytosol] + 6.46284e-17 UDP C9H11N2O12P2 [cytosol] + 1.8432e-13 UDPgalactose [cytosol] + 0.000531592 UMP C9H11N2O9P [cytosol] + 1.15993 Uridine [cytosol] + 5.68434e-14 L-Valine [cytosol] + 7.39113e-21 L-Valine [extracellular space] + 6.28247e-16 Xanthine [cytosol] + 3.15544e-30 Xanthosine 5'-phosphate [cytosol] + 9.47307e-16 Xanthosine [extracellular space] + 6.93889e-18 D-Xylulose 5-phosphate [cytosol] + 56.698 D-Xylulose [cytosol] | several | - | thyA [b2827] and trpA [b1260] and trpB [b1261] and trpA [b1260] and trpB [b1261] and garR [b3125] and fadL [b2344] and tyrP [b1907] and murG [b0090] and galT [b0758] and upp [b2498] and uraA [b2497] and udk [b2066] and nupG [b2964] and xapB [b2406] and livF [b3454] and livG [b3455] and livM [b3456] and livH [b3457] and livJ [b3460] and brnQ [b0401] and avtA [b3572] and xanP [b3654] and gpt [b0238] and xapB [b2406] and xylA [b3565] and xylA [b3565] and xylB [b3564] and xylF [b3566] and xylG [b3567] and xylH [b3568] and xylE [b4031] | -
Glycolate exchange | 1.81497e-16 2-Hydroxy-3-oxopropanoate [cytosol] + 1.82244 2-keto-4-methylthiobutyrate [cytosol] + 38.3365 C'-(3-Indolyl)-glycerol 3-phosphate [cytosol] + 4.28688e-14 3-Methyl-2-oxobutanoate [cytosol] + 4.28688e-14 L-Alanine [cytosol] + 0.0478665 ATP C10H12N5O13P3 [cytosol] + 9.91466e-18 DUMP C9H11N2O8P [cytosol] + 1.00974e-27 Alpha-D-Galactose 1-phosphate [cytosol] + 2.55351e-15 D-Glucose [cytosol] + 1.82244 L-Glutamate [cytosol] + Glycolate C2H3O3 [cytosol] + 0.0255303 GTP C10H12N5O14P3 [cytosol] + 1.52949e-15 H2O [cytosol] + 24.3005 H+ [extracellular space] + 9.91466e-18 5,10-Methylenetetrahydrofolate [cytosol] + 1.81497e-16 NADH [cytosol] + 0.406461 5-Phospho-alpha-D-ribose 1-diphosphate [cytosol] + 2.09926e-17 L-Serine [cytosol] + 0.493952 Tetradecanoate (n-C14:0) [extracellular space] + 5.90488e-15 L-Tyrosine [cytosol] + 8.27186e-18 UDP-N-acetyl-D-glucosamine [cytosol] + 8.27186e-18 Undecaprenyl-diphospho-N-acetylmuramoyl-L-alanyl-D-glutamyl-meso-2,6-diaminopimeloyl-D-alanyl-D-alanine [cytosol] + 1.00974e-27 UDPglucose [cytosol] + 0.406461 Uracil [cytosol] + 7.30799e-14 Uracil [extracellular space] + 23.0103 Uridine [extracellular space] + 1.79627 Xanthine [extracellular space] + 4.31441e-15 Xanthosine [cytosol] + 0.000212036 D-Xylose [cytosol] + 1.60149e-15 D-Xylose [extracellular space] + 0.0476545 D-Xylulose [cytosol] → 0.0478665 ADP C10H12N5O10P2 [cytosol] + 1.82244 2-Oxoglutarate [cytosol] + 9.91466e-18 7,8-Dihydrofolate [cytosol] + 9.91466e-18 DTMP C10H13N2O8P [cytosol] + 2.55351e-15 D-Fructose [cytosol] + 1.00974e-27 D-Glucose 1-phosphate [cytosol] + 38.3365 Glyceraldehyde 3-phosphate [cytosol] + 0.0255303 GDP C10H12N5O11P2 [cytosol] + 1.81497e-16 (R)-Glycerate [cytosol] + 24.3739 H+ [cytosol] + 38.3365 Indole [cytosol] + 1.82244 L-Methionine [cytosol] + 1.81497e-16 NAD+ [cytosol] + 1.55049e-15 Phosphate [cytosol] + 0.406461 Diphosphate [cytosol] + 4.28688e-14 Pyruvate [cytosol] + 2.09926e-17 L-Tryptophan [cytosol] + 0.493952 Tetradecanoate (n-C14:0) [cytosol] + 5.90488e-15 L-Tyrosine [extracellular space] + 8.27186e-18 Undecaprenyl-diphospho-N-acetylmuramoyl-(N-acetylglucosamine)-L-ala-D-glu-meso-2,6-diaminopimeloyl-D-ala-D-ala [cytosol] + 8.27186e-18 UDP C9H11N2O12P2 [cytosol] + 1.00974e-27 UDPgalactose [cytosol] + 0.431992 UMP C9H11N2O9P [cytosol] + 22.9847 Uridine [cytosol] + 4.28682e-14 L-Valine [cytosol] + 5.02818e-19 L-Valine [extracellular space] + 1.79627 Xanthine [cytosol] + 1.07494e-14 Xanthosine 5'-phosphate [cytosol] + 4.31441e-15 Xanthosine [extracellular space] + 0.0478665 D-Xylulose 5-phosphate [cytosol] | several | - | lldP [b3603] and thyA [b2827] and trpA [b1260] and trpB [b1261] and trpA [b1260] and trpB [b1261] and garR [b3125] and fadL [b2344] and tyrP [b1907] and murG [b0090] and galT [b0758] and upp [b2498] and uraA [b2497] and udk [b2066] and nupG [b2964] and xapB [b2406] and livF [b3454] and livG [b3455] and livM [b3456] and livH [b3457] and livJ [b3460] and brnQ [b0401] and avtA [b3572] and xanP [b3654] and gpt [b0238] and xapB [b2406] and xylA [b3565] and xylA [b3565] and xylB [b3564] and xylF [b3566] and xylG [b3567] and xylH [b3568] and xylE [b4031] | -
Ornithine exchange | 4.36384e-14 2-Hydroxy-3-oxopropanoate [cytosol] + 1.9798 2-keto-4-methylthiobutyrate [cytosol] + 332.482 C'-(3-Indolyl)-glycerol 3-phosphate [cytosol] + 9.76693e-14 3-Methyl-2-oxobutanoate [cytosol] + 9.76693e-14 L-Alanine [cytosol] + 0.00110354 ATP C10H12N5O13P3 [cytosol] + 1.72721e-12 Alpha-D-Galactose 1-phosphate [cytosol] + 1.03361 D-Glucose [cytosol] + 1.9798 L-Glutamate [cytosol] + 3.33067e-16 GTP C10H12N5O14P3 [cytosol] + 23.9113 H+ [extracellular space] + 4.36384e-14 NADH [cytosol] + Ornithine [extracellular space] + 0.934417 5-Phospho-alpha-D-ribose 1-diphosphate [cytosol] + 1.75154e-16 L-Serine [cytosol] + 0.545482 Tetradecanoate (n-C14:0) [extracellular space] + 8.52598e-17 L-Tyrosine [cytosol] + 2.38111e-19 UDP-N-acetyl-D-glucosamine [cytosol] + 2.38111e-19 Undecaprenyl-diphospho-N-acetylmuramoyl-L-alanyl-D-glutamyl-meso-2,6-diaminopimeloyl-D-alanyl-D-alanine [cytosol] + 1.72721e-12 UDPglucose [cytosol] + 0.934417 Uracil [cytosol] + 23.3659 Uridine [extracellular space] + 1.38417e-13 Xanthine [extracellular space] + 1.2292e-15 Xanthosine [cytosol] + 68.0587 D-Xylose [cytosol] + 1.02306e-16 D-Xylose [extracellular space] → 0.00110354 ADP C10H12N5O10P2 [cytosol] + 1.9798 2-Oxoglutarate [cytosol] + 1.03361 D-Fructose [cytosol] + 1.72721e-12 D-Glucose 1-phosphate [cytosol] + 332.482 Glyceraldehyde 3-phosphate [cytosol] + 3.33067e-16 GDP C10H12N5O11P2 [cytosol] + 4.36384e-14 (R)-Glycerate [cytosol] + 7.68615e-17 H2O [cytosol] + 23.9124 H+ [cytosol] + 332.482 Indole [cytosol] + 1.9798 L-Methionine [cytosol] + 4.36384e-14 NAD+ [cytosol] + 9.82929e-17 Phosphate [cytosol] + 0.934417 Diphosphate [cytosol] + 9.76693e-14 Pyruvate [cytosol] + 1.75154e-16 L-Tryptophan [cytosol] + 0.545482 Tetradecanoate (n-C14:0) [cytosol] + 8.52598e-17 L-Tyrosine [extracellular space] + 2.38111e-19 Undecaprenyl-diphospho-N-acetylmuramoyl-(N-acetylglucosamine)-L-ala-D-glu-meso-2,6-diaminopimeloyl-D-ala-D-ala [cytosol] + 2.38111e-19 UDP C9H11N2O12P2 [cytosol] + 1.72721e-12 UDPgalactose [cytosol] + 0.934417 UMP C9H11N2O9P [cytosol] + 23.3659 Uridine [cytosol] + 9.76692e-14 L-Valine [cytosol] + 1.20288e-19 L-Valine [extracellular space] + 1.35066e-13 Xanthine [cytosol] + 3.3504e-15 Xanthosine 5'-phosphate [cytosol] + 1.2292e-15 Xanthosine [extracellular space] + 0.00110354 D-Xylulose 5-phosphate [cytosol] + 68.0576 D-Xylulose [cytosol] | several | - | trpA [b1260] and trpB [b1261] and trpA [b1260] and trpB [b1261] and garR [b3125] and fadL [b2344] and tyrP [b1907] and murG [b0090] and galT [b0758] and upp [b2498] and udk [b2066] and nupG [b2964] and xapB [b2406] and livF [b3454] and livG [b3455] and livM [b3456] and livH [b3457] and livJ [b3460] and brnQ [b0401] and avtA [b3572] and xanP [b3654] and gpt [b0238] and xapB [b2406] and xylA [b3565] and xylA [b3565] and xylB [b3564] and xylF [b3566] and xylG [b3567] and xylH [b3568] and xylE [b4031] | -
Inosine exchange | 3.32815e-14 2-Hydroxy-3-oxopropanoate [cytosol] + 7.2256 2-keto-4-methylthiobutyrate [cytosol] + 163.741 C'-(3-Indolyl)-glycerol 3-phosphate [cytosol] + 1.76051e-13 3-Methyl-2-oxobutanoate [cytosol] + 1.76051e-13 L-Alanine [cytosol] + 0.0165594 ATP C10H12N5O13P3 [cytosol] + 6.30433e-16 DUMP C9H11N2O8P [cytosol] + 3.35739e-27 Alpha-D-Galactose 1-phosphate [cytosol] + 8.00593 D-Glucose [cytosol] + 7.2256 L-Glutamate [cytosol] + 0.00106318 GTP C10H12N5O14P3 [cytosol] + 8.62146e-15 H2O [cytosol] + 68.4514 H+ [extracellular space] + Inosine [extracellular space] + 6.30433e-16 5,10-Methylenetetrahydrofolate [cytosol] + 3.32815e-14 NADH [cytosol] + 5.90548e-15 5-Phospho-alpha-D-ribose 1-diphosphate [cytosol] + 5.42084e-16 L-Serine [cytosol] + 0.72731 Tetradecanoate (n-C14:0) [extracellular space] + 2.07045e-14 L-Tyrosine [cytosol] + 1.85039e-17 UDP-N-acetyl-D-glucosamine [cytosol] + 1.85039e-17 Undecaprenyl-diphospho-N-acetylmuramoyl-L-alanyl-D-glutamyl-meso-2,6-diaminopimeloyl-D-alanyl-D-alanine [cytosol] + 3.35739e-27 UDPglucose [cytosol] + 2.46829e-15 Uracil [extracellular space] + 66.2234 Uridine [extracellular space] + 1.50071 Xanthine [extracellular space] + 1.61002e-14 Xanthosine [cytosol] + 10.7567 D-Xylose [cytosol] + 9.70696e-15 D-Xylose [extracellular space] → 0.0165594 ADP C10H12N5O10P2 [cytosol] + 7.2256 2-Oxoglutarate [cytosol] + 6.30433e-16 7,8-Dihydrofolate [cytosol] + 6.30433e-16 DTMP C10H13N2O8P [cytosol] + 8.00593 D-Fructose [cytosol] + 3.35739e-27 D-Glucose 1-phosphate [cytosol] + 163.741 Glyceraldehyde 3-phosphate [cytosol] + 0.00106318 GDP C10H12N5O11P2 [cytosol] + 3.32815e-14 (R)-Glycerate [cytosol] + 68.469 H+ [cytosol] + 163.741 Indole [cytosol] + 7.2256 L-Methionine [cytosol] + 3.32815e-14 NAD+ [cytosol] + 9.16354e-15 Phosphate [cytosol] + 5.90548e-15 Diphosphate [cytosol] + 1.76051e-13 Pyruvate [cytosol] + 5.42084e-16 L-Tryptophan [cytosol] + 0.72731 Tetradecanoate (n-C14:0) [cytosol] + 2.07045e-14 L-Tyrosine [extracellular space] + 1.85039e-17 Undecaprenyl-diphospho-N-acetylmuramoyl-(N-acetylglucosamine)-L-ala-D-glu-meso-2,6-diaminopimeloyl-D-ala-D-ala [cytosol] + 1.85039e-17 UDP C9H11N2O12P2 [cytosol] + 3.35739e-27 UDPgalactose [cytosol] + 0.00106318 UMP C9H11N2O9P [cytosol] + 2.38502e-15 Uracil [cytosol] + 66.2223 Uridine [cytosol] + 1.76051e-13 L-Valine [cytosol] + 1.1675e-19 L-Valine [extracellular space] + 1.50071 Xanthine [cytosol] + 5.82221e-15 Xanthosine 5'-phosphate [cytosol] + 1.61002e-14 Xanthosine [extracellular space] + 0.0165594 D-Xylulose 5-phosphate [cytosol] + 10.7401 D-Xylulose [cytosol] | several | - | thyA [b2827] and trpA [b1260] and trpB [b1261] and trpA [b1260] and trpB [b1261] and garR [b3125] and fadL [b2344] and tyrP [b1907] and murG [b0090] and galT [b0758] and upp [b2498] and uraA [b2497] and udk [b2066] and nupG [b2964] and xapB [b2406] and livF [b3454] and livG [b3455] and livM [b3456] and livH [b3457] and livJ [b3460] and brnQ [b0401] and avtA [b3572] and xanP [b3654] and gpt [b0238] and xapB [b2406] and xylA [b3565] and xylA [b3565] and xylB [b3564] and xylF [b3566] and xylG [b3567] and xylH [b3568] and xylE [b4031] | -